De Novo Triacylglycerol Biosynthesis TG(10:0/i-13:0/a-13:0) (SMP0032103, PW033002)

Organism: Homo sapiens
Category: Metabolite Pathway / Metabolic

Description:
A triglyceride (TG, triacylglycerol, TAG, or triacylglyceride) is an ester derived from glycerol and three fatty acids. Triglycerides are the main constituents of body fat in humans and other animals, as well as vegetable fat. They are also present in the blood to enable the bidirectional transference of adipose fat and blood glucose from the liver, and are a major component of human skin oils. (Wikipedia) De novo biosynthesis of triglycerides is also known as the phosphatidic acid pathway, and it is mainly associated with the liver and adipose tissue. All membrane-localized enzymes are coloured dark green in the image. First, dihydroxyacetone phosphate (or glycerone phosphate) from glycolysis is used by the cytosolic enzyme glycerol-3-phosphate dehydrogenase [NAD(+)] to synthesize sn-glycerol 3-phosphate. Second, the mitochondrial outer membrane enzyme glycerol-3-phosphate acyltransferase esterifies an acyl-group to the sn-1 position of sn-glycerol 3-phosphate to form 1-acyl-sn-glycerol 3-phosphate (lysophosphatidic acid or LPA). The next three steps are localized to the endoplasmic reticulum membrane. The enzyme 1-acyl-sn-glycerol-3-phosphate acyltransferase converts LPA into phosphatidic acid (1,2-diacyl-sn-glycerol 3-phosphate) by esterifying an acyl-group to the sn-2 position of the glycerol backbone. Next, magnesium-dependent phosphatidate phosphatase catalyzes the conversion of phosphatidic acid into diacylglycerol. Last, the enzyme diacylglycerol O-acyltransferase synthesizes triacylglycerol from diacylglycerol and a fatty acyl-CoA.

Reactions:
1. NADH + Dihydroxyacetone phosphate + Hydrogen Ion => NAD + Glycerol 3-phosphate; catalyst: Glycerol-3-phosphate dehydrogenase [NAD(+)], cytoplasmic (GPD1)
2. Decanoyl-CoA + Glycerol 3-phosphate => Coenzyme A + LPA(10:0/0:0); catalyst: Glycerol-3-phosphate acyltransferase 1, mitochondrial (GPAM)
3. LPA(10:0/0:0) + Isotridecanoyl-CoA => Coenzyme A + PA(10:0/i-13:0); catalyst: 1-acyl-sn-glycerol-3-phosphate acyltransferase alpha (AGPAT1)
4. Water + PA(10:0/i-13:0) => DG(10:0/i-13:0/0:0) + Phosphate; catalyst: Phosphatidate phosphatase LPIN1 (LPIN1)
5. Anteisotridecanoyl-CoA + DG(10:0/i-13:0/0:0) => Coenzyme A + TG(10:0/i-13:0/a-13:0); catalyst: Diacylglycerol O-acyltransferase 1 (DGAT1)

Linked pathways:
Glycolysis via Dihydroxyacetone phosphate

Proteins:
Glycerol-3-phosphate acyltransferase 1, mitochondrial (GPAM, Q9HCL2); Glycerol-3-phosphate dehydrogenase [NAD(+)], cytoplasmic (GPD1, P21695); 1-acyl-sn-glycerol-3-phosphate acyltransferase alpha (AGPAT1, Q99943); Diacylglycerol O-acyltransferase 1 (DGAT1, O75907); Phosphatidate phosphatase LPIN1 (LPIN1, Q14693)

Metabolites:
Anteisotridecanoyl-CoA; Coenzyme A; DG(10:0/i-13:0/0:0); Decanoyl-CoA; Dihydroxyacetone phosphate; Glycerol 3-phosphate; Hydrogen Ion; Isotridecanoyl-CoA; LPA(10:0/0:0); NAD; NADH; PA(10:0/i-13:0); Phosphate; TG(10:0/i-13:0/a-13:0); Water

References:
PMID 18238778, PMID 21873652, PMID 16214399, PMID 8944226, PMID 24549054, PMID 7772607, PMID 14702039, PMID 17974005